# 2-Oxocarboxylic acid metabolism - Planococcus kocurii
KEGG pathway pku01210
Organism: Planococcus kocurii (Prokaryotes > Bacteria > Bacilli > Planococcus)
Genes are placed on KEGG's reference pathway by orthology. The organism may not use every step.
Class: Pathway map

[Valine/isoleucine biosynthesis, pyruvate => valine / 2-oxobutanoate => isoleucine (module M00019, complete in this genome)]
1. Pyruvate => (S)-2-Acetolactate. (S)-2-Acetolactate + CO2 <=> 2 Pyruvate (R00226, EC 2.2.1.6). Catalysed by acetolactate synthase I/II/III large subunit: AUO94_08885, AUO94_16460; acetolactate synthase I/III small subunit: AUO94_16455.
2. (S)-2-Acetolactate <=> 3-Hydroxy-3-methyl-2-oxobutanoic acid (R05071, EC 1.1.1.86). Catalysed by ketol-acid reductoisomerase: AUO94_16450.
3. 3-Hydroxy-3-methyl-2-oxobutanoic acid => (R)-2,3-Dihydroxy-3-methylbutanoate. (R)-2,3-Dihydroxy-3-methylbutanoate + NADP+ <=> 3-Hydroxy-3-methyl-2-oxobutanoic acid + NADPH + H+ (R04440, EC 1.1.1.86). Catalysed by ketol-acid reductoisomerase: AUO94_16450.
- Alternative to steps 2-3: (S)-2-Acetolactate => (R)-2,3-Dihydroxy-3-methylbutanoate. (R)-2,3-Dihydroxy-3-methylbutanoate + NADP+ <=> (S)-2-Acetolactate + NADPH + H+ (R04439, EC 1.1.1.86). Catalysed by ketol-acid reductoisomerase: AUO94_16450.
4. (R)-2,3-Dihydroxy-3-methylbutanoate => 3-Methyl-2-oxobutanoic acid. (R)-2,3-Dihydroxy-3-methylbutanoate <=> 3-Methyl-2-oxobutanoic acid + H2O (R04441, EC 4.2.1.9). Catalysed by dihydroxy-acid dehydratase: AUO94_12700.
5. 3-Methyl-2-oxobutanoic acid <=> L-Valine. L-Valine + 2-Oxoglutarate <=> 3-Methyl-2-oxobutanoic acid + L-Glutamate (R01214, EC 2.6.1.42). Catalysed by branched-chain amino acid aminotransferase: AUO94_00745, AUO94_16465.
6. New starting compound: 2-Oxobutanoate => (S)-2-Aceto-2-hydroxybutanoate. Pyruvate + 2-Oxobutanoate <=> (S)-2-Aceto-2-hydroxybutanoate + CO2 (R08648, EC 2.2.1.6). Catalysed by acetolactate synthase I/II/III large subunit: AUO94_08885, AUO94_16460; acetolactate synthase I/III small subunit: AUO94_16455.
7. (S)-2-Aceto-2-hydroxybutanoate <=> (R)-3-Hydroxy-3-methyl-2-oxopentanoate (R05069, EC 1.1.1.86). Catalysed by ketol-acid reductoisomerase: AUO94_16450.
8. (R)-3-Hydroxy-3-methyl-2-oxopentanoate => (R)-2,3-Dihydroxy-3-methylpentanoate. (R)-2,3-Dihydroxy-3-methylpentanoate + NADP+ <=> (R)-3-Hydroxy-3-methyl-2-oxopentanoate + NADPH + H+ (R05068, EC 1.1.1.86). Catalysed by ketol-acid reductoisomerase: AUO94_16450.
9. (R)-2,3-Dihydroxy-3-methylpentanoate => (S)-3-Methyl-2-oxopentanoic acid. (R)-2,3-Dihydroxy-3-methylpentanoate <=> (S)-3-Methyl-2-oxopentanoic acid + H2O (R05070, EC 4.2.1.9). Catalysed by dihydroxy-acid dehydratase: AUO94_12700.
10. (S)-3-Methyl-2-oxopentanoic acid <=> L-Isoleucine. L-Isoleucine + 2-Oxoglutarate <=> (S)-3-Methyl-2-oxopentanoic acid + L-Glutamate (R02199, EC 2.6.1.42). Catalysed by branched-chain amino acid aminotransferase: AUO94_00745, AUO94_16465.

[Citrate cycle, first carbon oxidation, oxaloacetate => 2-oxoglutarate (module M00010, complete in this genome)]
1. Oxaloacetate + Acetyl-CoA => Citrate. Citrate + CoA <=> Acetyl-CoA + H2O + Oxaloacetate (R00351, EC 2.3.3.1). Catalysed by citrate synthase: AUO94_10520, AUO94_16180.
2. Citrate => Isocitrate. Citrate <=> cis-Aconitate + H2O (R01325, EC 4.2.1.3). Catalysed by aconitate hydratase: AUO94_09095. Then: Isocitrate <=> cis-Aconitate + H2O (R01900, EC 4.2.1.3). Catalysed by aconitate hydratase: AUO94_09095. Alternatively: Citrate <=> Isocitrate (R01324, EC 4.2.1.3). Catalysed by aconitate hydratase: AUO94_09095.
3. Isocitrate => 2-Oxoglutarate. Isocitrate + NADP+ <=> Oxalosuccinate + NADPH + H+ (R01899, EC 1.1.1.42). Catalysed by isocitrate dehydrogenase: AUO94_10515. Then: Oxalosuccinate <=> 2-Oxoglutarate + CO2 (R00268, EC 1.1.1.42). Catalysed by isocitrate dehydrogenase: AUO94_10515. Alternatively: Isocitrate + NADP+ <=> 2-Oxoglutarate + CO2 + NADPH + H+ (R00267, EC 1.1.1.42). Catalysed by isocitrate dehydrogenase: AUO94_10515.

[Leucine biosynthesis, 2-oxoisovalerate => 2-oxoisocaproate (module M00432, complete in this genome)]
1. 3-Methyl-2-oxobutanoic acid + Acetyl-CoA => alpha-Isopropylmalate. alpha-Isopropylmalate + CoA <=> Acetyl-CoA + 3-Methyl-2-oxobutanoic acid + H2O (R01213, EC 2.3.3.13). Catalysed by 2-isopropylmalate synthase: AUO94_16445.
2. alpha-Isopropylmalate => (2R,3S)-3-Isopropylmalate. alpha-Isopropylmalate <=> 2-Isopropylmaleate + H2O (R03968, EC 4.2.1.33). Catalysed by 3-isopropylmalate/(R)-2-methylmalate dehydratase large subunit: AUO94_16435; 3-isopropylmalate/(R)-2-methylmalate dehydratase small subunit: AUO94_16430. Then: (2R,3S)-3-Isopropylmalate <=> 2-Isopropylmaleate + H2O (R04001, EC 4.2.1.33). Catalysed by 3-isopropylmalate/(R)-2-methylmalate dehydratase large subunit: AUO94_16435; 3-isopropylmalate/(R)-2-methylmalate dehydratase small subunit: AUO94_16430.
3. (2R,3S)-3-Isopropylmalate => 4-Methyl-2-oxopentanoate. (2R,3S)-3-Isopropylmalate + NAD+ <=> (2S)-2-Isopropyl-3-oxosuccinate + NADH + H+ (R04426, EC 1.1.1.85). Catalysed by 3-isopropylmalate dehydrogenase: AUO94_16440. Then: 4-Methyl-2-oxopentanoate + CO2 <=> (2S)-2-Isopropyl-3-oxosuccinate (R01652). Non-enzymatic.

[Isoleucine biosynthesis, pyruvate => 2-oxobutanoate (module M00535, partly present)]
1. Pyruvate => (R)-2-Methylmalate. Reaction R07399. No gene is listed for this step.
2. (R)-2-Methylmalate => 2-Methylmaleate. (R)-2-Methylmalate <=> 2-Methylmaleate + H2O (R03896, EC 4.2.1.35). Catalysed by 3-isopropylmalate/(R)-2-methylmalate dehydratase large subunit: AUO94_16435; 3-isopropylmalate/(R)-2-methylmalate dehydratase small subunit: AUO94_16430.
3. 2-Methylmaleate => D-erythro-3-Methylmalate. 2-Methylmaleate + H2O <=> D-erythro-3-Methylmalate (R03898, EC 4.2.1.35). Catalysed by 3-isopropylmalate/(R)-2-methylmalate dehydratase large subunit: AUO94_16435; 3-isopropylmalate/(R)-2-methylmalate dehydratase small subunit: AUO94_16430.
4. D-erythro-3-Methylmalate => 2-Oxobutanoate. 2-Oxobutanoate + CO2 + NADH + H+ <=> D-erythro-3-Methylmalate + NAD+ (R00994, EC 1.1.1.85). Catalysed by 3-isopropylmalate dehydrogenase: AUO94_16440.

[Further reactions]
- L-Aspartate => 4-Phospho-L-aspartate. ATP + L-Aspartate <=> ADP + 4-Phospho-L-aspartate (R00480, EC 2.7.2.4). Catalysed by aspartate kinase: AUO94_04785, AUO94_10280.
- 4-Phospho-L-aspartate => L-Aspartate 4-semialdehyde. L-Aspartate 4-semialdehyde + Orthophosphate + NADP+ <=> 4-Phospho-L-aspartate + NADPH + H+ (R02291, EC 1.2.1.11). Catalysed by aspartate-semialdehyde dehydrogenase: AUO94_06335.
- Links 2-Oxoglutarate + L-Phenylalanine and L-Glutamate + Phenylpyruvate. L-Phenylalanine + 2-Oxoglutarate <=> Phenylpyruvate + L-Glutamate (R00694, EC 2.6.1.1). Catalysed by aspartate aminotransferase: AUO94_06905.
- Links 2-Oxoglutarate + L-Tyrosine and L-Glutamate + 3-(4-Hydroxyphenyl)pyruvate. L-Tyrosine + 2-Oxoglutarate <=> 3-(4-Hydroxyphenyl)pyruvate + L-Glutamate (R00734, EC 2.6.1.1). Catalysed by aspartate aminotransferase: AUO94_06905.
- 2-Oxoglutarate => Succinyl-CoA. 2-Oxoglutarate + CoA + NAD+ <=> Succinyl-CoA + CO2 + NADH + H+ (R08549, EC 1.2.1.105). Catalysed by 2-oxoglutarate dehydrogenase E1 component: AUO94_07895; dihydrolipoyl dehydrogenase: AUO94_05575, AUO94_09260; 2-oxoglutarate dehydrogenase E2 component (dihydrolipoamide succinyltransferase): AUO94_07900.
- 2-Oxoadipate => Glutaryl-CoA. 2-Oxoadipate + CoA + NAD+ <=> Glutaryl-CoA + CO2 + NADH + H+ (R01933, EC 1.2.1.-). Catalysed by dihydrolipoyl dehydrogenase: AUO94_05575, AUO94_09260; 2-oxoglutarate dehydrogenase E2 component (dihydrolipoamide succinyltransferase): AUO94_07900.
- 2-Oxoadipate <=> L-2-Aminoadipate. L-2-Aminoadipate + 2-Oxoglutarate <=> 2-Oxoadipate + L-Glutamate (R01939, EC 2.6.1.39). Catalysed by 2-aminoadipate transaminase: AUO94_13045.
- Pyruvate => Acetyl-CoA. Pyruvate + CoA + NAD+ <=> Acetyl-CoA + CO2 + NADH + H+ (R00209, EC 1.2.1.104). Catalysed by pyruvate dehydrogenase E1 component subunit alpha: AUO94_05560; pyruvate dehydrogenase E1 component subunit beta: AUO94_05565; dihydrolipoyl dehydrogenase: AUO94_05575, AUO94_09260; pyruvate dehydrogenase E2 component (dihydrolipoyllysine-residue acetyltransferase): AUO94_05570.
- 3-Methyl-2-oxobutanoic acid => 2-Methylpropanoyl-CoA. 3-Methyl-2-oxobutanoic acid + CoA + NAD+ <=> 2-Methylpropanoyl-CoA + CO2 + NADH + H+ (R01210, EC 1.2.1.25). Catalysed by 2-oxoisovalerate dehydrogenase E1 component subunit alpha: AUO94_09255; 2-oxoisovalerate dehydrogenase E1 component subunit beta: AUO94_09250; dihydrolipoyl dehydrogenase: AUO94_05575, AUO94_09260; 2-oxoisovalerate dehydrogenase E2 component (dihydrolipoyl transacylase): AUO94_09245.
- 2-Oxobutanoate <=> (S)-2-Aminobutanoate. (S)-2-Aminobutanoate + 2-Oxoglutarate <=> 2-Oxobutanoate + L-Glutamate (R10991, EC 2.6.1.42). Catalysed by branched-chain amino acid aminotransferase: AUO94_00745, AUO94_16465.
- (S)-3-Methyl-2-oxopentanoic acid => (S)-2-Methylbutanoyl-CoA. (S)-3-Methyl-2-oxopentanoic acid + CoA + NAD+ <=> (S)-2-Methylbutanoyl-CoA + CO2 + NADH + H+ (R03171, EC 1.2.1.25). Catalysed by 2-oxoisovalerate dehydrogenase E1 component subunit alpha: AUO94_09255; 2-oxoisovalerate dehydrogenase E1 component subunit beta: AUO94_09250; dihydrolipoyl dehydrogenase: AUO94_05575, AUO94_09260; 2-oxoisovalerate dehydrogenase E2 component (dihydrolipoyl transacylase): AUO94_09245.
- Oxaloacetate <=> L-Aspartate. L-Aspartate + 2-Oxoglutarate <=> Oxaloacetate + L-Glutamate (R00355, EC 2.6.1.1). Catalysed by aspartate aminotransferase: AUO94_06905.
- alpha-Isopropylmalate => (2R,3S)-3-Isopropylmalate. (2R,3S)-3-Isopropylmalate <=> alpha-Isopropylmalate (R10170, EC 4.2.1.33). Catalysed by 3-isopropylmalate/(R)-2-methylmalate dehydratase large subunit: AUO94_16435; 3-isopropylmalate/(R)-2-methylmalate dehydratase small subunit: AUO94_16430.
- (2R,3S)-3-Isopropylmalate => 4-Methyl-2-oxopentanoate. (2R,3S)-3-Isopropylmalate + NAD+ <=> 4-Methyl-2-oxopentanoate + CO2 + NADH + H+ (R10052, EC 1.1.1.85). Catalysed by 3-isopropylmalate dehydrogenase: AUO94_16440.
- 4-Methyl-2-oxopentanoate <=> L-Leucine. L-Leucine + 2-Oxoglutarate <=> 4-Methyl-2-oxopentanoate + L-Glutamate (R01090, EC 2.6.1.42). Catalysed by branched-chain amino acid aminotransferase: AUO94_00745, AUO94_16465.
- 4-Methyl-2-oxopentanoate => 3-Methylbutanoyl-CoA. 4-Methyl-2-oxopentanoate + CoA + NAD+ <=> 3-Methylbutanoyl-CoA + CO2 + NADH + H+ (R01651, EC 1.2.1.25). Catalysed by 2-oxoisovalerate dehydrogenase E1 component subunit alpha: AUO94_09255; 2-oxoisovalerate dehydrogenase E1 component subunit beta: AUO94_09250; dihydrolipoyl dehydrogenase: AUO94_05575, AUO94_09260; 2-oxoisovalerate dehydrogenase E2 component (dihydrolipoyl transacylase): AUO94_09245.
- L-Alanine <=> Pyruvate. L-Alanine + Glyoxylate <=> Pyruvate + Glycine (R00369, EC 2.6.1.-). Catalysed by 2-aminoadipate transaminase: AUO94_13045.
- 2-(2'-Methylthio)ethylmalic acid <=> 3-(2'-Methylthio)ethylmalic acid (R08620, EC 4.2.1.170). Catalysed by 3-isopropylmalate/(R)-2-methylmalate dehydratase large subunit: AUO94_16435.
- Links 2-Oxo-5-methylthiopentanoic acid and Homomethionine. 2-Oxo-5-methylthiopentanoic acid + L-Amino acid <=> Homomethionine + 2-Oxo acid (R08622, EC 2.6.1.-). Catalysed by branched-chain amino acid aminotransferase: AUO94_00745, AUO94_16465.
- 2-(3'-Methylthio)propylmalic acid <=> 3-(3'-Methylthio)propylmalic acid (R08624, EC 4.2.1.170). Catalysed by 3-isopropylmalate/(R)-2-methylmalate dehydratase large subunit: AUO94_16435.
- Links 2-Oxo-6-methylthiohexanoic acid and Dihomomethionine. 2-Oxo-6-methylthiohexanoic acid + L-Amino acid <=> Dihomomethionine + 2-Oxo acid (R08626, EC 2.6.1.-). Catalysed by branched-chain amino acid aminotransferase: AUO94_00745, AUO94_16465.
- 2-(4'-Methylthio)butylmalic acid <=> 3-(4'-Methylthio)butylmalic acid (R08628, EC 4.2.1.170). Catalysed by 3-isopropylmalate/(R)-2-methylmalate dehydratase large subunit: AUO94_16435.
- 2-(5'-Methylthio)pentylmalic acid <=> 3-(5'-Methylthio)pentylmalic acid (R08634, EC 4.2.1.170). Catalysed by 3-isopropylmalate/(R)-2-methylmalate dehydratase large subunit: AUO94_16435.
- 2-(6'-Methylthio)hexylmalic acid <=> 3-(6'-Methylthio)hexylmalic acid (R08641, EC 4.2.1.170). Catalysed by 3-isopropylmalate/(R)-2-methylmalate dehydratase large subunit: AUO94_16435.
- 2-(7'-Methylthio)heptylmalic acid <=> 3-(7'-Methylthio)heptylmalic acid (R08645, EC 4.2.1.170). Catalysed by 3-isopropylmalate/(R)-2-methylmalate dehydratase large subunit: AUO94_16435.

[Modules complete in this genome]
- Valine/isoleucine biosynthesis, pyruvate => valine / 2-oxobutanoate => isoleucine (M00019)
- Citrate cycle, first carbon oxidation, oxaloacetate => 2-oxoglutarate (M00010)
- Citrate cycle, second carbon oxidation, 2-oxoglutarate => oxaloacetate (M00011)
- Leucine biosynthesis, 2-oxoisovalerate => 2-oxoisocaproate (M00432)
- Pyruvate oxidation, pyruvate => acetyl-CoA (M00307)
